Alanine, aspartate and glutamate metabolism in an organism or community that the file does not name
Subsystem of bin_29_2_acIII (celawson87/reverseEcology), a genome-scale metabolic model of an organism or community that the file does not name. It holds 13 reactions and 18 genes.
The model file names no subsystems; reactions are grouped by the subsystem or pathway that their identifiers have in BiGG, VMH, KEGG or MetaCyc, so a group may be only a fragment of its pathway.

1. L-1-Pyrroline-5-carboxylate:NAD+ oxidoreductase, EC 1.5.1.12
   NAD + 1-Pyrroline-5-carboxylate + 2 H2O <=> H+ + NADH + L-Glutamate  (cytosol)
   Genes: bin_29_2_acIII_CDS_3162

2. L-Glutamate:ammonia ligase (ADP-forming), EC 6.3.1.2
   NH3 + L-Glutamate + ATP => H+ + Phosphate + ADP + L-Glutamine  (cytosol)
   Genes: bin_29_2_acIII_CDS_3809 or bin_29_2_acIII_CDS_3807 or bin_29_2_acIII_CDS_3287

3. L-Glutamine:D-fructose-6-phosphate aminotransferase (hexose, EC 2.6.1.16
   D-fructose-6-phosphate + L-Glutamine <=> D-Glucosamine phosphate + L-Glutamate  (cytosol)
   Genes: bin_29_2_acIII_CDS_2778

4. L-Aspartate:2-oxoglutarate aminotransferase, EC 2.6.1.1
   L-Aspartate + 2-Oxoglutarate <=> Oxaloacetate + L-Glutamate  (cytosol)
   Genes: bin_29_2_acIII_CDS_4193 or bin_29_2_acIII_CDS_3366

5. L-Glutamate:NADP+ oxidoreductase (transaminating), EC 1.4.1.13
   2 L-Glutamate + NADP <=> H+ + 2-Oxoglutarate + L-Glutamine + NADPH  (cytosol)
   Genes: bin_29_2_acIII_CDS_3703 and bin_29_2_acIII_CDS_3704

6. 4-Aminobutanoate:2-oxoglutarate aminotransferase, EC 2.6.1.19
   GABA + 2-Oxoglutarate <=> 4-Oxobutanoate + L-Glutamate  (cytosol)
   Genes: bin_29_2_acIII_CDS_3973 or bin_29_2_acIII_CDS_3116

7. Succinate-semialdehyde:NAD+ oxidoreductase, EC 1.2.1.16, 1.2.1.24
   NAD + 4-Oxobutanoate + H2O => 2 H+ + NADH + Succinate  (cytosol)
   Genes: bin_29_2_acIII_CDS_4077

8. L-Alanine:NAD+ oxidoreductase (deaminating), EC 1.4.1.1
   NAD + H2O + L-Alanine <=> H+ + NADH + NH3 + Pyruvate  (cytosol)
   Genes: bin_29_2_acIII_CDS_3979

9. L-Asparagine amidohydrolase, EC 3.5.1.1, 3.5.1.38
   H2O + L-Asparagine => L-Aspartate + NH3  (cytosol)
   Genes: bin_29_2_acIII_CDS_4136

10. L-Aspartic acid:oxygen oxidoreductase (deaminating), EC 1.4.3.16, 1.4.3.2
   L-Aspartate + O2 + H2O => H2O2 + Oxaloacetate + NH3  (cytosol)
   Genes: bin_29_2_acIII_CDS_4328

11. L-Citrulline:L-aspartate ligase (AMP-forming), EC 6.3.4.5
   L-Aspartate + Citrulline + ATP <=> PPi + AMP + L-Argininosuccinate  (cytosol)
   Genes: bin_29_2_acIII_CDS_2457

12. N-(L-Argininosuccinate) arginie-lyase, EC 4.3.2.1
   L-Argininosuccinate <=> L-Arginine + Fumarate  (cytosol)
   Genes: bin_29_2_acIII_CDS_2456

13. L-Aspartate ammonia-lyase, EC 3.5.1.38, 4.3.1.1
   L-Aspartate <=> Fumarate + NH3  (cytosol)
   Genes: bin_29_2_acIII_CDS_3938